lysine synthesis in Arabidopsis thaliana
Subsystem of ArabidopsisCoreModel (ankueken/concordant_complexes), a genome-scale metabolic model of Arabidopsis thaliana. It holds 7 reactions and 11 genes.

reaction | equation | compartment | EC | gene rule | PMID
Asp-SeADH_h: Asp-SeA dehydrogenase | H+, proton + NADPH + Aspartyl-4-phosphate -> NADP+ + Orthophosphate + Aspartate 4-semialdehyde | chloroplast | 1.2.1.11 | 2* (AT1G14810) | -
DHDS_h: DHD synthase | Pyruvate + Aspartate 4-semialdehyde -> 2 H2O, water + H+, proton + 2,3-Dihydrodipicolinate | chloroplast | 4.2.1.52 | DHDPS2 [AT2G45440] or DHDPS1 [AT3G60880] | -
DHDRNAD_h: DHD reductase | H+, proton + NADH + 2,3-Dihydrodipicolinate -> NAD+ + 2,3,4,5-Tetrahydrodipicolinate | chloroplast | 1.3.1.26, 1.17.1.8 | CRR1 [AT5G52100] or AT3G59890 or AT2G44040 | -
DAPAT_h: DAP aminotransferase | H2O, water + H+, proton + Glutamate + 2,3,4,5-Tetrahydrodipicolinate -> alpha-Ketoglutarate, 2-Oxoglutarate + Diaminopimelate | chloroplast | 2.6.1.83 | 2* (AGD2 [AT4G33680]) | -
DAPE_h: DAP epimerase | Diaminopimelate -> meso-Diaminopimelate | chloroplast | 5.1.1.7 | AT3G53580 | -
DAPDC_h: DAP decarboxylase | H+, proton + meso-Diaminopimelate -> CO2, carbon dioxide + Lysine | chloroplast | 4.1.1.20 | AT3G14390 or AT5G11880 | -
DHDRNADP_h: DHD reductase | H+, proton + NADPH + 2,3-Dihydrodipicolinate -> NADP+ + 2,3,4,5-Tetrahydrodipicolinate | chloroplast | 1.3.1.26, 1.17.1.8 | CRR1 [AT5G52100] or AT3G59890 or AT2G44040 | -